Selenocompound metabolism in Pyrococcus abyssi (strain GE5 / Orsay)
Subsystem of Path2Models BMID000000141296, a genome-scale metabolic model of Pyrococcus abyssi (strain GE5 / Orsay). It holds 7 reactions and 5 genes.
The model assigns no subsystems; reactions are grouped by the KEGG pathway of their KEGG reaction, so a group may be only a fragment of its pathway. Arrows are two-way because the pipeline did not curate directions.

reaction | equation | compartment | EC | gene rule | PMID
MNXR15372_i: Hydrogen selenide:NADP+ oxidoreductase | 2 H(+) + 3 H2O + 3 NADP(+) + hydrogen selenide <-> 5 H(+) + selenous acid + 3 NADPH | intracellular | 1.8.1.2, 1.8.1.9 | PAB0500 | -
MNXR55908_i: ATP:selenate adenylyltransferase | 2 H(+) + selenic acid + ATP <-> 2 H(+) + diphosphate(3-) + adenosine 5'-phosphoselenate | intracellular | 2.7.7.4 | PAB1595 | -
MNXR59708_i: Selenomethionine:tRNAMet ligase (AMP-forming) | diphosphate(3-) + AMP + Sem-tRNA(Met) <-> L-selenomethionine + ATP + tRNA(Met) | intracellular | 6.1.1.10 | PAB2364 | -
MNXR61122_i: 5-methyltetrahydropteroyltri-L-glutamate:L-selenohomocysteine Se-methyltransferase | 5 H(+) + L-selenomethionine + tetrahydropteroyltri-L-glutamate(4-) <-> 5 H(+) + selenohomocysteine + 5-methyltetrahydropteroyltri-L-glutamate(4-) | intracellular | 2.1.1.13, 2.1.1.14 | PAB0608 | -
MNXR61128_i: methaneselenol:NADP+ oxidoreductase | 2 H2O + 2 NADP(+) + methylselenol <-> 2 H(+) + Methylselenic acid + 2 NADPH | intracellular | 1.8.1.9 | PAB0500 | -
MNXR15849_i: O-phosphorylhomoserine:selenocysteine Se-(3-amino-3-carboxypropyl)transferase | H(+) + O-phosphonato-L-homoserine(2-) + L-selenocysteine zwitterion <-> H(+) + L-selenocystathionine + phosphate | intracellular | 2.5.1.-, 2.5.1.48 | PAB0605 | -
MNXR11613_i: O4-succinyl-L-homoserine:L-selenocysteine Se-(3-amino-3-carboxypropyl)transferase | H(+) + L-selenocystathionine + succinate(2-) <-> L-selenocysteine zwitterion + O-succinyl-L-homoserinate(1-) | intracellular | 2.5.1.48 | PAB0605 | -

Genes: PAB0500, PAB2364, PAB0605, PAB1595, PAB0608